One subsystem of Generated by homology with MetaCyc database (JunGeng/Microbiota-D3), a genome-scale metabolic model of Roseburia inulinivorans DSM 16841: 3 reactions and 3 genes.

- 2 acetyl-CoA ⇌ acetoacetyl-CoA + CoA in the system. acetyl-CoA C-acetyltransferase;acetoacetyl-CoA thiolase;acetyl-CoA acetyltransferase;acetoacetyl-CoA beta-ketothiolase (EC 2.3.1.9), encoded by LK408_RS10450 [WP_007890255.1].
- NAD+ + (S)-3-hydroxybutanoyl-CoA ⇌ acetoacetyl-CoA + NADH + H+ in the system. (S)-3-hydroxybutyryl-CoA dehydrogenase;hydroxybutyryl-coA dehydrogenase;(S)-3-hydroxybutanoyl-CoA dehydrogeanse (EC 1.1.1.35), encoded by LK408_RS10455 [WP_021924028.1].
- (S)-3-hydroxybutanoyl-CoA ⇌ crotonyl-CoA + H2O in the system. crotonyl-CoA hydratase;(S)-3-hydroxybutanoyl-CoA hydratase;crotonase;(S)-3-hydroxybutanoyl-CoA hydro-lyase (crotonoyl-CoA-forming);3-hydroxybutyryl-CoA dehydratase (EC 4.2.1.150), encoded by LK408_RS02450 [WP_007882964.1].

Subsystem: crotonate fermentation (to acetate and cyclohexane carboxylate)